YL58 (AGStecher/OMM12-Resource): gluconeogenesis III
Organism: Blautia producta
18 reactions and 9 genes.

1. 2-phospho-D-glycerate hydro-lyase (phosphoenolpyruvate-forming), EC 4.2.1.11
   2-Phospho-D-glycerate <=> H2O + Phosphoenolpyruvate  (cytosol)
   Genes: QQQ92556_1
   KEGG R00658; MetaNetX MNXR97932

2. D-Fructose-1,6-bisphosphate 1-phosphohydrolase, EC 3.1.3.11
   H2O + D-fructose-1,6-bisphosphate => Phosphate + D-fructose-6-phosphate  (cytosol)
   Genes: QQQ93580_1
   KEGG R00762; MetaNetX MNXR106670

3. D-glucose-6-phosphate aldose-ketose-isomerase, EC 5.3.1.9
   D-glucose-6-phosphate <=> D-fructose-6-phosphate  (cytosol)
   Genes: QQQ91495_1
   KEGG R00771; MetaNetX MNXR106678

4. beta-D-Glucose 6-phosphate ketol-isomerase, EC 5.3.1.9
   beta-D-Glucose 6-phosphate <=> D-fructose-6-phosphate  (cytosol)
   Genes: QQQ91495_1

5. D-fructose-1,6-bisphosphate D-glyceraldehyde-3-phosphate-lyase (glycerone-phosphate-forming), EC 4.1.2.13, 4.1.2.7
   D-fructose-1,6-bisphosphate <=> Glycerone-phosphate + Glyceraldehyde3-phosphate  (cytosol)
   Genes: QQQ93508_1 or QQQ93660_1
   KEGG R01068; MetaNetX MNXR99459

6. D-glyceraldehyde-3-phosphate aldose-ketose-isomerase, EC 5.3.1.1
   Glyceraldehyde3-phosphate <=> Glycerone-phosphate  (cytosol)
   Genes: QQQ92542_1
   KEGG R01015; MetaNetX MNXR104918

7. Sedoheptulose 1,7-bisphosphate D-glyceraldehyde-3-phosphate-lyase, EC 4.1.2.13, 4.1.2.7
   Sedoheptulose 1,7-bisphosphate <=> Glycerone-phosphate + D-Erythrose4-phosphate  (cytosol)
   Genes: QQQ93508_1 or QQQ93660_1
   KEGG R01829; MetaNetX MNXR99461

8. D-Fructose 1-phosphate D-glyceraldehyde-3-phosphate-lyase, EC 4.1.2.13, 4.1.2.7
   D-fructose-1-phosphate <=> Glycerone-phosphate + D-Glyceraldehyde  (cytosol)
   Genes: QQQ93508_1 or QQQ93660_1
   KEGG R02568; MetaNetX MNXR99460

9. beta-D-fructose-1,6-bisphosphate D-glyceraldehyde-3-phosphate-lyase (glycerone-phosphate-forming), EC 4.1.2.13, 4.1.2.7
   1,6-di-O-phosphonato-beta-D-fructofuranose <=> Glycerone-phosphate + Glyceraldehyde3-phosphate  (cytosol)
   Genes: QQQ93508_1 or QQQ93660_1

10. D-Glyceraldehyde-3-phosphate:NAD+ oxidoreductase(phosphorylating), EC 1.2.1.12
   Phosphate + NAD + Glyceraldehyde3-phosphate <=> H+ + NADH + 1,3-Bisphospho-D-glycerate  (cytosol)
   Genes: QQQ92540_1
   KEGG R01061; MetaNetX MNXR100040

11. ATP:3-phospho-D-glycerate 1-phosphotransferase, EC 2.7.2.3
   ATP + 3-Phosphoglycerate <=> ADP + 1,3-Bisphospho-D-glycerate  (cytosol)
   Genes: QQQ92541_1
   KEGG R01512; MetaNetX MNXR102538

12. 2,3-bisphospho-D-glycerate 2-phosphohydrolase, EC 5.4.2.11, 3.1.3.13
   H2O + DPG => Phosphate + 2 H+ + 3-Phosphoglycerate  (cytosol)

13. 2-Phospho-D-glycerate 2,3-phosphomutase, EC 5.4.2.12
   2-Phospho-D-glycerate <=> 3-Phosphoglycerate  (cytosol)
   Genes: QQQ92548_1
   KEGG R01518; MetaNetX MNXR102547

14. alpha-D-Glucose 6-phosphate ketol-isomerase, EC 5.3.1.9
   D-glucose-6-phosphate <=> beta-D-Glucose 6-phosphate  (cytosol)
   Genes: QQQ91495_1

15. 3-Phospho-D-erythronate hydro-lyase, EC 4.2.1.11
   3-Phospho-D-erythronate <=> H2O + Phosphoenol-4-deoxy-3-tetrulosonate  (cytosol)
   Genes: QQQ92556_1
   KEGG R04206; MetaNetX MNXR108733

16. alpha-D-Glucose 6-phosphate ketol-isomerase, EC 5.3.1.9
   6-O-phosphonato-alpha-D-glucopyranose <=> 6-O-phosphonato-beta-D-fructofuranose  (cytosol)
   Genes: QQQ91495_1

17. beta-D-Fructose 1,6-bisphosphate 1-phosphohydrolase, EC 3.1.3.11
   H2O + 1,6-di-O-phosphonato-beta-D-fructofuranose => Phosphate + 6-O-phosphonato-beta-D-fructofuranose  (cytosol)
   Genes: QQQ93580_1

18. Fructose-bisphosphatase, EC 3.1.3.11
   H2O + 1,6-di-O-phosphonato-beta-D-fructofuranose => Phosphate + D-fructose-6-phosphate  (cytosol)
   Genes: QQQ93580_1